Riboflavin metabolism in Limosilactobacillus reuteri
Subsystem of Lactobacillus reuteri strain 482_46 (Tjmoutinho/Lactobacillus), a genome-scale metabolic model of Limosilactobacillus reuteri. It holds 8 reactions and 5 genes.
The model file names no subsystems; reactions are grouped by the subsystem or pathway that their identifiers have in BiGG, VMH, KEGG or MetaCyc, so a group may be only a fragment of its pathway.

1. D-ribulose 5-phosphate formate-lyase (L-3,4-dihydroxybutan-2-one 4-phosphate-forming), EC 4.1.99.12
   D-Ribulose5-phosphate → Formate + H+ + 3-4-dihydroxy-2-butanone4-phosphate  (cytosol)
   Genes: 1598_._175_._peg_._618 and 1598_._175_._peg_._618

2. 5-amino-6-(D-ribitylamino)uracil butanedionetransferase, EC 2.5.1.78
   4--1-D-Ribitylamino-5-aminouracil + 3-4-dihydroxy-2-butanone4-phosphate ⇌ 2 H2O + Phosphate + H+ + 6-7-Dimethyl-8--1-D-ribityllumazine  (cytosol)
   Genes: 1598_._175_._peg_._619

3. 6,7-Dimethyl-8-(1-D-ribityl)lumazine:6,7-dimethyl-8-(1-D-ribityl)lumazine 2,3-butanediyltransferase, EC 2.5.1.9
   H+ + 2 6-7-Dimethyl-8--1-D-ribityllumazine → Riboflavin + 4--1-D-Ribitylamino-5-aminouracil  (cytosol)
   Genes: 1598_._175_._peg_._617

4. ATP:riboflavin 5'-phosphotransferase, EC 2.7.1.26
   ATP + Riboflavin ⇌ ADP + FMN + H+  (cytosol)
   Genes: 1598_._175_._peg_._1656 and 1598_._175_._peg_._1656

5. ATP:FMN adenylyltransferase, EC 2.7.7.2
   ATP + FMN → PPi + FAD  (cytosol)
   Genes: 1598_._175_._peg_._1656 and 1598_._175_._peg_._1656

6. GTP 7,8-8,9-dihydrolase (diphosphate-forming), EC 3.5.4.25
   3 H2O + GTP → PPi + Formate + 3 H+ + 2,5-Diamino-6-(5'-phosphoribosylamino)-4-pyrimidineone  (cytosol)
   Genes: 1598_._175_._peg_._618

7. 2,5-Diamino-6-hydroxy-4-(5-phosphoribosylamino)-pyrimidine 2-aminohydrolase, EC 3.5.4.26
   H2O + H+ + 2,5-Diamino-6-(5'-phosphoribosylamino)-4-pyrimidineone → NH3 + 5-Amino-6--5-phosphoribosylaminouracil  (cytosol)
   Genes: 1598_._175_._peg_._616 and 1598_._175_._peg_._616

8. 5-amino-6-(5-phosphoribitylamino)uracil:NADP+ 1'-oxidoreductase, EC 1.1.1.193
   NADP + 5-Amino-6--5-phosphoribitylaminouracil ⇌ NADPH + H+ + 5-Amino-6--5-phosphoribosylaminouracil  (cytosol)
   Genes: 1598_._175_._peg_._616 or 1598_._175_._peg_._616

Genes: 1598_._175_._peg_._618, 1598_._175_._peg_._1656, 1598_._175_._peg_._619, 1598_._175_._peg_._617, 1598_._175_._peg_._616